AGORA2 Fusobacterium nucleatum subsp animalis OT 420: Ubiquinone and other terpenoid-quinone biosynthesis
Organism: Fusobacterium nucleatum subsp animalis OT 420
14 reactions and 2 genes.

1. Chorismate pyruvate lyase, EC 4.1.3.40
   chorismate → 4-hydroxybenzoate + Pyruvate  (cytosol)
   MetaNetX MNXR1161

2. Hydroxybenzoate octaprenyltransferase, EC 2.5.1.39
   4-hydroxybenzoate + all-trans-Octaprenyl diphosphate → 3-Octaprenyl-4-hydroxybenzoate + Diphosphate  (cytosol)
   MetaNetX MNXR55621

3. Octaprenyl-hydroxybenzoate decarboxylase, EC 4.1.1.-
   3-Octaprenyl-4-hydroxybenzoate + H+ → 2-Octaprenylphenol + CO2  (cytosol)
   MetaNetX MNXR3978

4. 2-Octaprenylphenol hydroxylase (anaerobic)
   2-Octaprenylphenol + 2 ATP + 3 H2O + NAD+ → 2-Octaprenyl-6-hydroxyphenol + 2 ADP + 3 H+ + NADH + 2 phosphate  (cytosol)
   MetaNetX MNXR3981

5. 2-octaprenyl-6-hydroxyphenol methylase, EC 2.1.1.222, 2.1.1.64
   2-Octaprenyl-6-hydroxyphenol + S-Adenosyl-L-methionine → 2-Octaprenyl-6-methoxyphenol + S-Adenosyl-L-homocysteine + H+  (cytosol)
   MetaNetX MNXR3953

6. 2-octaprenyl-6-methoxyphenol hydroxylase (anaerobic), EC 1.14.13.-
   2-Octaprenyl-6-methoxyphenol + 2 ATP + 3 H2O + NAD+ → 2-Octaprenyl-6-methoxy-1,4-benzoquinol + 2 ADP + 3 H+ + NADH + 2 phosphate  (cytosol)

7. 2-Octaprenyl-6-methoxy-benzoquinol methylase, EC 2.1.1.201
   2-Octaprenyl-6-methoxy-1,4-benzoquinol + S-Adenosyl-L-methionine → 2-Octaprenyl-3-methyl-6-methoxy- 1,4-benzoquinol + S-Adenosyl-L-homocysteine + H+  (cytosol)
   MetaNetX MNXR69584

8. 2-Octaprenyl-3-methyl-6-methoxy-1,4-benzoquinol hydroxylase (anaerobic), EC 1.14.13.-
   2-Octaprenyl-3-methyl-6-methoxy- 1,4-benzoquinol + 2 ATP + 3 H2O + NAD+ → 2-Octaprenyl-3-methyl-5-hydroxy-6-methoxy-1,4-benzoquinol + 2 ADP + 3 H+ + NADH + 2 phosphate  (cytosol)
   MetaNetX MNXR69587

9. 3-Dimethylubiquinonol 3-methyltransferase, EC 2.1.1.64
   2-Octaprenyl-3-methyl-5-hydroxy-6-methoxy-1,4-benzoquinol + S-Adenosyl-L-methionine → S-Adenosyl-L-homocysteine + H+ + Ubiquinol-8  (cytosol)
   MetaNetX MNXR1632

10. S-adenosylmethione:2-demthylmenaquinone methyltransferase (menaquinone 7), reversed, EC 2.1.1.163
   S-Adenosyl-L-homocysteine + H+ + Menaquinone 7 → 2-Demethylmenaquinone 7 + S-Adenosyl-L-methionine  (cytosol)
   MetaNetX MNXR81103

11. 1,4-dihydroxy-2-naphthoate polyprenyltransferase, EC 2.5.1.74
   2-Demethylmenaquinone 7 + CO2 + NADH + Diphosphate → 1,4-Dihydroxy-2-naphthoate + all-trans-Heptaprenyl diphosphate + NAD+  (cytosol)
   MetaNetX MNXR79883

12. 1,4-dihydroxy-2-naphthoate octaprenyltransferase
   1,4-Dihydroxy-2-naphthoate + all-trans-Octaprenyl diphosphate → 2-Demethylmenaquinone 8 + CO2 + H+ + Diphosphate  (cytosol)
   Genes: 999414.3.1825.peg

13. S-adenosylmethione:2-demthylmenaquinone methyltransferase (menaquinone 8)
   2-Demethylmenaquinone 8 + S-Adenosyl-L-methionine ⇌ S-Adenosyl-L-homocysteine + H+ + Menaquinone 8  (cytosol)
   Genes: 999414.3.1824.peg
   MetaNetX MNXR68360

14. S-adenosylmethione:2-demthylmenaquinole methyltransferase (menaquinone 8), EC 2.1.1.163
   2-Demethylmenaquinol 8 + S-Adenosyl-L-methionine → S-Adenosyl-L-homocysteine + H+ + Menaquinol 8  (cytosol)
   MetaNetX MNXR710

Genes: 999414.3.1824.peg, 999414.3.1825.peg